One subsystem of 762983.3 (emmamglass/ProbioticsAndWomensHealth), a genome-scale metabolic model of Succinatimonas hippei YIT 12066: 33 reactions and 18 genes.
The model file names no subsystems; reactions are grouped by the subsystem or pathway that their identifiers have in BiGG, VMH, KEGG or MetaCyc, so a group may be only a fragment of its pathway.
Gene identifiers with a prefix, such as bgj:AWC36_11180, appear to be sequence matches in KEGG and can belong to other species.

- R-3-hydroxypalmitoyl-acyl-carrierprotein- + NADP + 2 H+ <-> 3-oxohexadecanoyl-acp + NADPH in the cytosol. (3R)-3-Hydroxypalmitoyl-[acyl-carrier-protein]:NADP+ oxidoreductase (EC 1.1.1.100, 2.3.1.85, 2.3.1.86), encoded by bgj:AWC36_11180 or tau:Tola_2192 or jeo:JMA_34360 or dwd:DSCW_59070 or dwd:DSCW_59060 or psyt:DSAG12_03427.
- Myristoyl-ACP + Malonyl-acyl-carrierprotein- <-> CO2 + 3-oxohexadecanoyl-acp + ACP in the cytosol. 3-oxoacyl-[acyl-carrier-protein] synthase (EC 2.3.1.179, 2.3.1.180, 2.3.1.41), encoded by pea:PESP_a2710 or avo:AMS64_09800.
- Malonyl-acyl-carrierprotein- + Butyryl-ACP <-> CO2 + 3-Oxohexanoyl-[acp] + ACP in the cytosol. 3-oxo-hexanoyl-[acyl-carrier protein] synthase (EC 2.3.1.179, 2.3.1.180, 2.3.1.41), encoded by pea:PESP_a2710 or avo:AMS64_09800.
- D-3-Hydroxyhexanoyl-[acp] + NADP <-> 3-Oxohexanoyl-[acp] + NADPH in the cytosol. 3-Hydroxyhexanoyl-[Acyl-Carrier Protein] Reductase (EC 1.1.1.100, 2.3.1.85, 2.3.1.86), encoded by bgj:AWC36_11180 or tau:Tola_2192 or jeo:JMA_34360 or dwd:DSCW_59070 or dwd:DSCW_59060 or psyt:DSAG12_03427.
- Octanoyl-ACP + Malonyl-acyl-carrierprotein- <-> CO2 + 3-oxodecanoyl-acp + ACP in the cytosol. 3-oxo-decanoyl-[acyl-carrier protein] synthase (EC 2.3.1.179, 2.3.1.180, 2.3.1.41), encoded by pea:PESP_a2710 or avo:AMS64_09800.
- (R)-3-Hydroxydecanoyl-[acyl-carrier protein] + NADP <-> 3-oxodecanoyl-acp + NADPH + H+ in the cytosol. (3R)-3-Hydroxydecanoyl-[acyl-carrier-protein]:NADP+ oxidoreductase (EC 1.1.1.100, 2.3.1.85, 2.3.1.86), encoded by bgj:AWC36_11180 or tau:Tola_2192 or jeo:JMA_34360 or dwd:DSCW_59070 or dwd:DSCW_59060 or psyt:DSAG12_03427.
- Dodecanoyl-ACP + Malonyl-acyl-carrierprotein- <-> CO2 + 3-oxotetradecanoyl-acp + ACP in the cytosol. Beta-Ketoacyl-Acp Synthetase (EC 2.3.1.179, 2.3.1.180, 2.3.1.41), encoded by pea:PESP_a2710 or avo:AMS64_09800.
- HMA + NADP <-> 3-oxotetradecanoyl-acp + NADPH in the cytosol. 3-Oxo-Meristoyl-[Acyl-Carrier Protein] Reductase (EC 1.1.1.100, 2.3.1.85, 2.3.1.86), encoded by bgj:AWC36_11180 or tau:Tola_2192 or jeo:JMA_34360 or dwd:DSCW_59070 or dwd:DSCW_59060 or psyt:DSAG12_03427.
- H+ + Hexanoyl-ACP + Malonyl-acyl-carrierprotein- <-> CO2 + 3-oxooctanoyl-acp + ACP in the cytosol. 3-oxo-octanoyl-[acyl-carrier protein] synthase (EC 2.3.1.179, 2.3.1.180, 2.3.1.41), encoded by pea:PESP_a2710 or avo:AMS64_09800.
- (R)-3-Hydroxyoctanoyl-[acyl-carrier protein] + NADP <-> 3-oxooctanoyl-acp + NADPH + H+ in the cytosol. (3R)-3-Hydroxyoctanoyl-[acyl-carrier-protein]:NADP+ oxidoreductase (EC 1.1.1.100, 2.3.1.85, 2.3.1.86), encoded by bgj:AWC36_11180 or tau:Tola_2192 or jeo:JMA_34360 or dwd:DSCW_59070 or dwd:DSCW_59060 or psyt:DSAG12_03427.
- Acetyl-ACP + Malonyl-acyl-carrierprotein- <-> CO2 + Acetoacetyl-ACP + ACP in the cytosol. Acetoacetyl-[Acyl-Carrier Protein] Synthase (EC 2.3.1.179, 2.3.1.180, 2.3.1.41), encoded by pea:PESP_a2710 or avo:AMS64_09800.
- (R)-3-Hydroxybutanoyl-[acyl-carrier protein] + NADP <-> Acetoacetyl-ACP + NADPH in the cytosol. (3R)-3-Hydroxybutanoyl-[acyl-carrier protein]:NADP+ oxidoreductase (EC 1.1.1.100, 2.3.1.85, 2.3.1.86), encoded by bgj:AWC36_11180 or tau:Tola_2192 or jeo:JMA_34360 or dwd:DSCW_59070 or dwd:DSCW_59060 or psyt:DSAG12_03427.
- Decanoyl-ACP + Malonyl-acyl-carrierprotein- <-> CO2 + 3-oxododecanoyl-acp + ACP in the cytosol. 3-oxo-dodecanoyl-[acyl-carrier protein] synthase (EC 2.3.1.179, 2.3.1.180, 2.3.1.41), encoded by pea:PESP_a2710 or avo:AMS64_09800.
- D-3-Hydroxydodecanoyl-[acp] + NADP <-> 3-oxododecanoyl-acp + NADPH in the cytosol. 3-Oxo-Dodecanoyl-[Acyl-Carrier Protein] Reductase (EC 1.1.1.100, 2.3.1.85, 2.3.1.86), encoded by bgj:AWC36_11180 or tau:Tola_2192 or jeo:JMA_34360 or dwd:DSCW_59070 or dwd:DSCW_59060 or psyt:DSAG12_03427.
- H+ + hexadecanoyl-acp + Malonyl-acyl-carrierprotein- <-> 3-Oxostearoyl-[acp] + CO2 + ACP in the cytosol. 3-Oxoacyl-[Acyl-Carrier-Protein] Synthase Homolog (EC 2.3.1.-, 2.3.1.179, 2.3.1.41), encoded by pea:PESP_a2710 or avo:AMS64_09800.
- H+ + Malonyl-CoA + ACP <-> CoA + Malonyl-acyl-carrierprotein- in the cytosol. FabD (EC 2.3.1.39, 2.3.1.85, 2.3.1.86), encoded by hpr:PARA_02470.
- Palmitate + ATP + CoA -> PPi + AMP + H+ + Palmitoyl-CoA in the cytosol. Acyl-Coenzyme A Ligase (EC 6.2.1.3), encoded by cdy:F3K33_18190 or acav:VI35_10590.
- (R)-3-Hydroxyoctanoyl-[acyl-carrier protein] <-> (2E)-Octenoyl-[acp] + H2O in the cytosol. Fatty-Acid Synthase (EC 2.3.1.85, 2.3.1.86, 4.2.1.58), encoded by avo:AMS64_17985 or oce:GU3_10350.
- Octanoyl-ACP + NAD <-> NADH + H+ + (2E)-Octenoyl-[acp] in the cytosol. Trans Oct-2-Enoyl-[Acp] Reductase (EC 1.3.1.9, 2.3.1.86), encoded by gho:AL542_14880.
- D-3-Hydroxyhexanoyl-[acp] <-> (2E)-Hexenoyl-[acp] + H2O in the cytosol. Fatty-Acid Synthase (EC 2.3.1.85, 2.3.1.86, 4.2.1.58), encoded by avo:AMS64_17985 or oce:GU3_10350.
- Hexanoyl-ACP + NAD <-> NADH + H+ + (2E)-Hexenoyl-[acp] in the cytosol. Trans Hex-2-Enoyl-[Acp]-Reductase (EC 1.3.1.9, 2.3.1.86), encoded by gho:AL542_14880.
- (R)-3-Hydroxydecanoyl-[acyl-carrier protein] <-> (2E)-Decenoyl-[acp] + H2O + H+ in the cytosol. Fatty-Acid Synthase (EC 2.3.1.85, 2.3.1.86, 4.2.1.58), encoded by avo:AMS64_17985 or oce:GU3_10350.
- Decanoyl-ACP + NAD <-> NADH + 2 H+ + (2E)-Decenoyl-[acp] in the cytosol. 2enoyl-acp reductase (c10:0) (EC 1.3.1.9, 2.3.1.86), encoded by gho:AL542_14880.
- (2E)-Decenoyl-[acp] <-> cis-3-Decenoyl-[acyl-carrier protein] in the cytosol. decenoyl-[acyl-carrier-protein] delta2-trans-delta3-cis-isomerase (EC 5.3.3.14), encoded by oce:GU3_10350.
- (R)-3-Hydroxybutanoyl-[acyl-carrier protein] <-> But-2-enoyl-[acyl-carrier protein] + H2O in the cytosol. Crotonoyl-[Acyl-Carrier-Protein] Hydratase (EC 4.2.1.58), encoded by avo:AMS64_17985 or oce:GU3_10350.
- Butyryl-ACP + NAD <-> NADH + 2 H+ + But-2-enoyl-[acyl-carrier protein] in the cytosol. 2enoyl-acp reductase (c4:0) (EC 1.3.1.9, 2.3.1.86), encoded by gho:AL542_14880.
- D-3-Hydroxydodecanoyl-[acp] <-> (2E)-Dodecenoyl-[acp] + H2O in the cytosol. Fatty-Acid Synthase (EC 2.3.1.85, 2.3.1.86, 4.2.1.58), encoded by avo:AMS64_17985 or oce:GU3_10350.
- Dodecanoyl-ACP + NAD <-> NADH + 2 H+ + (2E)-Dodecenoyl-[acp] in the cytosol. Trans Dodec-2-Enoyl-[Acp] Reductase (EC 1.3.1.9, 2.3.1.86), encoded by gho:AL542_14880.
- HMA <-> (2E)-Tetradecenoyl-[acp] + H2O in the cytosol. Fatty-Acid Synthase (EC 2.3.1.85, 2.3.1.86, 4.2.1.59), encoded by avo:AMS64_17985 or oce:GU3_10350.
- NAD + Myristoyl-ACP <-> NADH + 2 H+ + (2E)-Tetradecenoyl-[acp] in the cytosol. C-acyltransferase(decarboxylating, oxoacyl- and enoyl-reducing) (EC 1.3.1.9, 2.3.1.86), encoded by gho:AL542_14880.
- 2 H+ + R-3-hydroxypalmitoyl-acyl-carrierprotein- <-> (2E)-Hexadecenoyl-[acp] + H2O in the cytosol. Fatty-Acid Synthase (EC 2.3.1.85, 2.3.1.86, 4.2.1.61), encoded by avo:AMS64_17985 or oce:GU3_10350.
- hexadecanoyl-acp + NAD <-> NADH + H+ + (2E)-Hexadecenoyl-[acp] in the cytosol. 2enoyl-acp reductase (c16:0) (EC 1.3.1.9, 2.3.1.86), encoded by gho:AL542_14880.
- ATP + Acetyl-CoA + H2CO3 -> ADP + Phosphate + H+ + Malonyl-CoA in the cytosol. ACCOACr (EC 6.4.1.2), encoded by bto:WQG_4540 or halc:EY643_01860 or tau:Tola_1568 or tau:Tola_2095.

Genes: bgj:AWC36_11180, tau:Tola_2192, jeo:JMA_34360, dwd:DSCW_59070, dwd:DSCW_59060, psyt:DSAG12_03427, cdy:F3K33_18190, acav:VI35_10590, avo:AMS64_17985, oce:GU3_10350, bto:WQG_4540, halc:EY643_01860, tau:Tola_1568, tau:Tola_2095, gho:AL542_14880, pea:PESP_a2710, avo:AMS64_09800, hpr:PARA_02470

Subsystem: Fatty acid biosynthesis